AGORA2 Ruminococcaceae nov ERR1022452: Tyrosine metabolism
Organism: Ruminococcaceae nov ERR1022452
3 reactions and 6 genes.

- Nicotinamide adenine dinucleotide + Prephenate → 3-(4-hydroxyphenyl)pyruvate + Carbon dioxide + Nicotinamide adenine dinucleotide - reduced in the cytosol. prephenate dehydrogenase (EC 1.3.1.12), encoded by ERR1022452.contigs.RAST.CDS.1101.
- 2-Oxoglutarate + L-tyrosine ⇌ 3-(4-hydroxyphenyl)pyruvate + L-glutamate in the cytosol. Tyrosine Transaminase (EC 2.6.1.1, 2.6.1.5, 2.6.1.57, 2.6.1.9), encoded by (ERR1022452.contigs.RAST.CDS.2638 or ERR1022452.contigs.RAST.CDS.1126) or (unknown gene and (ERR1022452.contigs.RAST.CDS.2406 or ERR1022452.contigs.RAST.CDS.2622 or ERR1022452.contigs.RAST.CDS.2058)).
- Nicotinamide adenine dinucleotide phosphate + Prephenate → 3-(4-hydroxyphenyl)pyruvate + Carbon dioxide + Nicotinamide adenine dinucleotide phosphate - reduced in the cytosol. PrephenateNADP+ oxidoreductase(decarboxylating) (EC 1.3.1.13), encoded by ERR1022452.contigs.RAST.CDS.1101.

Genes: ERR1022452.contigs.RAST.CDS.1101, ERR1022452.contigs.RAST.CDS.2638, ERR1022452.contigs.RAST.CDS.1126, ERR1022452.contigs.RAST.CDS.2406, ERR1022452.contigs.RAST.CDS.2622, ERR1022452.contigs.RAST.CDS.2058